starchbiosynthesis in an organism or community that the file does not name
Subsystem of PlantCoreMetabolism v1.3.0 (Toepfer-Lab/Metabolic_Plasticity_C4), a genome-scale metabolic model of an organism or community that the file does not name. It holds 6 reactions.

1. GLUC1PADENYLTRANS-RXN:Glucose-1-phosphate adenylyltransferase (GLUC1PADENYLTRANS_RXN_p), EC 2.7.7.27
   0.45 H+ + GLC-1-P + ATP → ADP-D-GLUCOSE + PPi  (plastid)

2. GLYCOGENSYN-RXN:Starch (bacterial glycogen) synthase (GLYCOGENSYN_RXN_p), EC 2.4.1.21
   ADP-D-GLUCOSE → STARCH + 0.8 H+ + ADP  (plastid)

3. PHOSPHOGLUCMUT-RXN:|Phosphoglucomutase| (PHOSPHOGLUCMUT_RXN_p), EC 5.4.2.2
   GLC-1-P ⇌ GLC-6-P  (plastid)

4. PGLUCISOM-RXN:Glucose-6-phosphate isomerase (PGLUCISOM_RXN_p), EC 5.3.1.9
   GLC-6-P ⇌ FRUCTOSE-6P  (plastid)

5. PHOSPHOGLUCMUT-RXN:|Phosphoglucomutase| (PHOSPHOGLUCMUT_RXN_c), EC 5.4.2.2
   GLC-1-P ⇌ GLC-6-P  (cytoplasm)

6. PGLUCISOM-RXN:Glucose-6-phosphate isomerase (PGLUCISOM_RXN_c), EC 5.3.1.9
   GLC-6-P ⇌ FRUCTOSE-6P  (cytoplasm)